Biosynthesis of cofactors - Corynebacterium epidermidicanis (part 2 of 2)
KEGG pathway cei01240
Organism: Corynebacterium epidermidicanis (Prokaryotes > Bacteria > Actinomycetota > Corynebacterium)
The steps and any description are KEGG's general ones. This genome's genes are matched to them by orthology.

## Riboflavin biosynthesis, plants and bacteria, GTP => riboflavin/FMN/FAD (module M00125, partly present)
4. 5-Amino-6-(5'-phospho-D-ribitylamino)uracil => 5-Amino-6-(1-D-ribitylamino)uracil. Reaction R07280. No gene is listed for this step.
5. New starting compound: D-Ribulose 5-phosphate => L-3,4-Dihydroxybutan-2-one 4-phosphate. D-Ribulose 5-phosphate <=> L-3,4-Dihydroxybutan-2-one 4-phosphate + Formate (R07281, EC 4.1.99.12). Catalysed by 3,4-dihydroxy 2-butanone 4-phosphate synthase / GTP cyclohydrolase II: ribBA.
6. 5-Amino-6-(1-D-ribitylamino)uracil + L-3,4-Dihydroxybutan-2-one 4-phosphate => 6,7-Dimethyl-8-(D-ribityl)lumazine. 5-Amino-6-(1-D-ribitylamino)uracil + L-3,4-Dihydroxybutan-2-one 4-phosphate <=> 6,7-Dimethyl-8-(D-ribityl)lumazine + 2 H2O + Orthophosphate (R04457, EC 2.5.1.78). Catalysed by 6,7-dimethyl-8-ribityllumazine synthase: ribH (CEPID_06800).
7. 6,7-Dimethyl-8-(D-ribityl)lumazine => Riboflavin. 2 6,7-Dimethyl-8-(D-ribityl)lumazine <=> Riboflavin + 5-Amino-6-(1-D-ribitylamino)uracil (R00066, EC 2.5.1.9). Catalysed by riboflavin synthase: ribE (CEPID_06810).
8. Riboflavin => FMN. ATP + Riboflavin <=> ADP + FMN (R00549, EC 2.7.1.26). Catalysed by riboflavin kinase / FMN adenylyltransferase: ribF (CEPID_07585).
9. FMN => FAD. ATP + FMN <=> Diphosphate + FAD (R00161, EC 2.7.7.2). Catalysed by riboflavin kinase / FMN adenylyltransferase: ribF.

## Menaquinone biosynthesis, chorismate (+ polyprenyl-PP) => menaquinol (module M00116, partly present)
1. Chorismate <=> Isochorismate. Reaction R01717. No gene is listed for this step.
2. Isochorismate => 2-Succinyl-5-enolpyruvyl-6-hydroxy-3-cyclohexene-1-carboxylate. Isochorismate + 2-Oxoglutarate <=> 2-Succinyl-5-enolpyruvyl-6-hydroxy-3-cyclohexene-1-carboxylate + CO2 (R08165, EC 2.2.1.9). Catalysed by 2-succinyl-5-enolpyruvyl-6-hydroxy-3-cyclohexene-1-carboxylate synthase: menD (CEPID_01765).
3. 2-Succinyl-5-enolpyruvyl-6-hydroxy-3-cyclohexene-1-carboxylate => (1R,6R)-6-Hydroxy-2-succinylcyclohexa-2,4-diene-1-carboxylate. Reaction R08166. No gene is listed for this step.
4. (1R,6R)-6-Hydroxy-2-succinylcyclohexa-2,4-diene-1-carboxylate => 2-Succinylbenzoate. 2-Succinylbenzoate + H2O <=> (1R,6R)-6-Hydroxy-2-succinylcyclohexa-2,4-diene-1-carboxylate (R04031, EC 4.2.1.113). Catalysed by o-succinylbenzoate synthase: menC (CEPID_01760).
5. 2-Succinylbenzoate => 2-Succinylbenzoyl-CoA. ATP + 2-Succinylbenzoate + CoA <=> AMP + Diphosphate + 2-Succinylbenzoyl-CoA (R04030, EC 6.2.1.26). Catalysed by o-succinylbenzoate---CoA ligase: menE (CEPID_01740).
6. 2-Succinylbenzoyl-CoA => 1,4-Dihydroxy-2-naphthoyl-CoA. 2-Succinylbenzoyl-CoA <=> 1,4-Dihydroxy-2-naphthoyl-CoA + H2O (R07263, EC 4.1.3.36). Catalysed by naphthoate synthase: menB (CEPID_01750).
7. 1,4-Dihydroxy-2-naphthoyl-CoA => 1,4-Dihydroxy-2-naphthoate. 1,4-Dihydroxy-2-naphthoyl-CoA + H2O <=> 1,4-Dihydroxy-2-naphthoate + CoA (R07262, EC 3.1.2.28). Catalysed by 1,4-dihydroxy-2-naphthoyl-CoA hydrolase: CEPID_06180.
8. 1,4-Dihydroxy-2-naphthoate + all-trans-Polyprenyl diphosphate => Demethylmenaquinol. all-trans-Polyprenyl diphosphate + 1,4-Dihydroxy-2-naphthoate <=> Demethylmenaquinol + Diphosphate + CO2 (R10757, EC 2.5.1.74). Catalysed by 1,4-dihydroxy-2-naphthoate polyprenyltransferase: menA (CEPID_01730).
9. Demethylmenaquinol => Menaquinol. Demethylmenaquinol + S-Adenosyl-L-methionine <=> Menaquinol + S-Adenosyl-L-homocysteine (R09736, EC 2.1.1.163). Catalysed by demethylmenaquinone methyltransferase / 2-methoxy-6-polyprenyl-1,4-benzoquinol methylase: ubiE (CEPID_01780).

## De novo pyrimidine biosynthesis, glutamine (+ PRPP) => UMP (module M00051, partly present)
1. L-Glutamine => Carbamoyl phosphate. 2 ATP + L-Glutamine + HCO3- + H2O <=> 2 ADP + Orthophosphate + L-Glutamate + Carbamoyl phosphate (R00575, EC 6.3.5.5). Catalysed by carbamoyl-phosphate synthase large subunit: carB (CEPID_06890); carbamoyl-phosphate synthase small subunit: carA (CEPID_06895).
2. Carbamoyl phosphate => N-Carbamoyl-L-aspartate. Carbamoyl phosphate + L-Aspartate <=> Orthophosphate + N-Carbamoyl-L-aspartate (R01397, EC 2.1.3.2). Catalysed by aspartate carbamoyltransferase catalytic subunit: pyrB (CEPID_06905).
3. N-Carbamoyl-L-aspartate => (S)-Dihydroorotate. (S)-Dihydroorotate + H2O <=> N-Carbamoyl-L-aspartate (R01993, EC 3.5.2.3). Catalysed by dihydroorotase: pyrC (CEPID_06900).
4. (S)-Dihydroorotate => Orotate. (S)-Dihydroorotate + Quinone <=> Orotate + Hydroquinone (R01868, EC 1.3.5.2). Catalysed by dihydroorotate dehydrogenase: pyrD (CEPID_06510).
5. Orotate + 5-Phospho-alpha-D-ribose 1-diphosphate => Orotidine 5'-phosphate. Orotidine 5'-phosphate + Diphosphate <=> Orotate + 5-Phospho-alpha-D-ribose 1-diphosphate (R01870, EC 2.4.2.10). Catalysed by orotate phosphoribosyltransferase: pyrE (CEPID_01565).
6. Orotidine 5'-phosphate => UMP. Orotidine 5'-phosphate <=> UMP + CO2 (R00965, EC 4.1.1.23). Catalysed by orotidine-5'-phosphate decarboxylase: pyrF (CEPID_06885).

## Thiamine biosynthesis, prokaryotes, AIR (+ DXP/glycine) => TMP/TPP (module M00895, partly present)
1. Sulfur-carrier protein => Adenylyl-[sulfur-carrier protein]. Reaction R07459. No gene is listed for this step.
2. Adenylyl-[sulfur-carrier protein] => Thiocarboxy-[sulfur-carrier protein]. Reaction R07461. No gene is listed for this step.
3. New starting compound: Glycine => Iminoglycine. Glycine + Oxygen <=> Iminoglycine + Hydrogen peroxide (R07463, EC 1.4.3.19). Catalysed by glycine oxidase: thiO (CEPID_12400).
4. 1-Deoxy-D-xylulose 5-phosphate + Iminoglycine + Thiocarboxy-[sulfur-carrier protein] => 2-[(2R,5Z)-2-Carboxy-4-methylthiazol-5(2H)-ylidene]ethyl phosphate. 1-Deoxy-D-xylulose 5-phosphate + Iminoglycine + Thiocarboxy-[sulfur-carrier protein] <=> 2-[(2R,5Z)-2-Carboxy-4-methylthiazol-5(2H)-ylidene]ethyl phosphate + Sulfur-carrier protein + 2 H2O (R10247, EC 2.8.1.10). Catalysed by thiazole synthase: thiG (CEPID_12410).
5. 2-[(2R,5Z)-2-Carboxy-4-methylthiazol-5(2H)-ylidene]ethyl phosphate => 2-(2-Carboxy-4-methylthiazol-5-yl)ethyl phosphate. Reaction R09977. No gene is listed for this step.
6. New starting compound: Aminoimidazole ribotide => 4-Amino-2-methyl-5-(phosphooxymethyl)pyrimidine. Aminoimidazole ribotide + S-Adenosyl-L-methionine <=> 4-Amino-2-methyl-5-(phosphooxymethyl)pyrimidine + 5'-Deoxyadenosine + L-Methionine + Formate + CO (R03472, EC 4.1.99.17). Catalysed by phosphomethylpyrimidine synthase: thiC (CEPID_05225).
7. 4-Amino-2-methyl-5-(phosphooxymethyl)pyrimidine => 4-Amino-5-hydroxymethyl-2-methylpyrimidine diphosphate. ATP + 4-Amino-2-methyl-5-(phosphooxymethyl)pyrimidine <=> ADP + 4-Amino-5-hydroxymethyl-2-methylpyrimidine diphosphate (R04509, EC 2.7.4.7). Catalysed by hydroxymethylpyrimidine/phosphomethylpyrimidine kinase: theD (CEPID_06190).
8. 4-Amino-5-hydroxymethyl-2-methylpyrimidine diphosphate + 2-(2-Carboxy-4-methylthiazol-5-yl)ethyl phosphate => Thiamin monophosphate. 4-Amino-5-hydroxymethyl-2-methylpyrimidine diphosphate + 2-(2-Carboxy-4-methylthiazol-5-yl)ethyl phosphate <=> Thiamin monophosphate + Diphosphate + CO2 (R10712, EC 2.5.1.3). Catalysed by thiamine-phosphate pyrophosphorylase: thiE (CEPID_12395).
9. Thiamin monophosphate => Thiamin diphosphate. ATP + Thiamin monophosphate <=> ADP + Thiamin diphosphate (R00617, EC 2.7.4.16). Catalysed by thiamine-monophosphate kinase: thiL (CEPID_05575).

## NAD biosynthesis, aspartate => quinolinate => NAD (module M00115, partly present)
1. L-Aspartate => Iminoaspartate. Reaction R00481 or R07410 or R07407. No gene is listed for this step.
2. Iminoaspartate => Quinolinate. Quinolinate + 2 H2O + Orthophosphate <=> Iminoaspartate + Glycerone phosphate (R04292, EC 2.5.1.72). Catalysed by quinolinate synthase: nadA (CEPID_08135).
3. Quinolinate => Nicotinate D-ribonucleotide. Nicotinate D-ribonucleotide + Diphosphate + CO2 <=> Quinolinate + 5-Phospho-alpha-D-ribose 1-diphosphate (R03348, EC 2.4.2.19). Catalysed by nicotinate-nucleotide pyrophosphorylase (carboxylating): nadC (CEPID_08130).
4. Nicotinate D-ribonucleotide => Deamino-NAD+. ATP + Nicotinate D-ribonucleotide <=> Diphosphate + Deamino-NAD+ (R03005, EC 2.7.7.18). Catalysed by nicotinate-nucleotide adenylyltransferase: nadD (CEPID_09630).
5. Deamino-NAD+ => NAD+. ATP + Deamino-NAD+ + Ammonia <=> AMP + Diphosphate + NAD+ (R00189, EC 6.3.1.5). Catalysed by NAD+ synthase: nadE (CEPID_10210).

## Pyrimidine ribonucleotide biosynthesis, UMP => UDP/UTP,CDP/CTP (module M00052, partly present)
1. UMP <=> UDP. ATP + UMP <=> ADP + UDP (R00158, EC 2.7.4.22). Catalysed by uridylate kinase: pyrH (CEPID_07815).
2. UDP <=> UTP. ATP + UDP <=> ADP + UTP (R00156, EC 2.7.4.6). Catalysed by nucleoside-diphosphate kinase: ndk.
3. UTP => CTP. Reaction R00571 or R00573. No gene is listed for this step.
4. CTP <=> CDP. ATP + CDP <=> ADP + CTP (R00570, EC 2.7.4.6). Catalysed by nucleoside-diphosphate kinase: ndk.

## Further reactions
* Cobalt-sirohydrochlorin => Cobalt-factor III. Cobalt-sirohydrochlorin + S-Adenosyl-L-methionine <=> Cobalt-factor III + S-Adenosyl-L-homocysteine (R05808, EC 2.1.1.151). Catalysed by precorrin-2 C20-methyltransferase / precorrin-3B C17-methyltransferase: cobIJ.
* Cobalt-precorrin 4 => Cobalt-precorrin 5A. Cobalt-precorrin 4 + S-Adenosyl-L-methionine <=> Cobalt-precorrin 5A + S-Adenosyl-L-homocysteine (R05810, EC 2.1.1.271). Catalysed by precorrin-4/cobalt-precorrin-4 C11-methyltransferase: cobM.
* Cobalt-precorrin 6 => Cobalt-dihydro-precorrin 6. Cobalt-precorrin 6 + NADH + H+ <=> Cobalt-dihydro-precorrin 6 + NAD+ (R05812, EC 1.3.1.106). Catalysed by precorrin-6A/cobalt-precorrin-6A reductase: cobK.
* Cobalt-dihydro-precorrin 6 => Cobalt-precorrin 7. Cobalt-dihydro-precorrin 6 + S-Adenosyl-L-methionine <=> Cobalt-precorrin 7 + S-Adenosyl-L-homocysteine + CO2 (R07774, EC 2.1.1.196). Catalysed by precorrin-6B C5,15-methyltransferase / cobalt-precorrin-6B C5,C15-methyltransferase: cobL.
* Cobalt-precorrin 7 => Cobalt-precorrin 8. Cobalt-precorrin 7 + S-Adenosyl-L-methionine <=> Cobalt-precorrin 8 + S-Adenosyl-L-homocysteine (R07775, EC 2.1.1.289). Catalysed by precorrin-6B C5,15-methyltransferase / cobalt-precorrin-6B C5,C15-methyltransferase: cobL.
* Cobalt-precorrin 8 <=> Cobyrinate (R05814, EC 5.4.99.60). Catalysed by precorrin-8X/cobalt-precorrin-8 methylmutase: cobH.
* Cobyrinate => Cob(II)yrinate a,c diamide. Cobyrinate + 2 L-Glutamine + 2 ATP + 2 H2O <=> Cob(II)yrinate a,c diamide + 2 L-Glutamate + 2 ADP + 2 Orthophosphate (R05815, EC 6.3.5.11). Catalysed by cobyrinic acid a,c-diamide synthase: cobB.
* 3-Ketoglutaryl-[acp] methyl ester => 3-Hydroxyglutaryl-[acp] methyl ester. 3-Ketoglutaryl-[acp] methyl ester + NADPH + H+ <=> 3-Hydroxyglutaryl-[acp] methyl ester + NADP+ (R10116, EC 1.1.1.100). Catalysed by 3-oxoacyl-[acyl-carrier protein] reductase: CEPID_09160.
* 3-Ketopimeloyl-[acp] methyl ester => 3-Hydroxypimeloyl-[acp] methyl ester. 3-Ketopimeloyl-[acp] methyl ester + NADPH + H+ <=> 3-Hydroxypimeloyl-[acp] methyl ester + NADP+ (R10120, EC 1.1.1.100). Catalysed by 3-oxoacyl-[acyl-carrier protein] reductase: CEPID_09160.
* 2-Methoxy-6-all-trans-polyprenyl-1,4-benzoquinol => 5-Methoxy-2-methyl-3-(all-trans-polyprenyl)benzene-1,4-diol. S-Adenosyl-L-methionine + 2-Methoxy-6-all-trans-polyprenyl-1,4-benzoquinol <=> S-Adenosyl-L-homocysteine + 5-Methoxy-2-methyl-3-(all-trans-polyprenyl)benzene-1,4-diol (R09737, EC 2.1.1.201). Catalysed by demethylmenaquinone methyltransferase / 2-methoxy-6-polyprenyl-1,4-benzoquinol methylase: ubiE.
* D-Fructose 6-phosphate => D-Mannose 6-phosphate. D-Mannose 6-phosphate <=> D-Fructose 6-phosphate (R00772, EC 5.3.1.8). Catalysed by mannose-6-phosphate isomerase: manA (CEPID_03240).
* D-Mannose 1-phosphate => GDP-mannose. GTP + D-Mannose 1-phosphate <=> Diphosphate + GDP-mannose (R00885, EC 2.7.7.13). Catalysed by mannose-1-phosphate guanylyltransferase: CEPID_03210.
* D-Glucose 1-phosphate => UDP-glucose. UTP + D-Glucose 1-phosphate <=> Diphosphate + UDP-glucose (R00289, EC 2.7.7.9). Catalysed by UTP--glucose-1-phosphate uridylyltransferase: galU2 (CEPID_04045).
* UDP-glucose => UDP-glucuronate. UDP-glucose + H2O + 2 NAD+ <=> UDP-glucuronate + 2 NADH + 2 H+ (R00286, EC 1.1.1.22). Catalysed by UDPglucose 6-dehydrogenase: CEPID_11380.
* 2-Oxo-3-hydroxy-4-phosphobutanoate <=> O-Phospho-4-hydroxy-L-threonine. O-Phospho-4-hydroxy-L-threonine + 2-Oxoglutarate <=> 2-Oxo-3-hydroxy-4-phosphobutanoate + L-Glutamate (R05085, EC 2.6.1.52). Catalysed by phosphoserine aminotransferase: serC (CEPID_03690).
* Pimelate => Pimeloyl-CoA. ATP + Pimelate + CoA <=> AMP + Diphosphate + Pimeloyl-CoA (R03209, EC 6.2.1.14). Catalysed by 6-carboxyhexanoate--CoA ligase: CEPID_09085.
* L-Valine <=> 3-Methyl-2-oxobutanoic acid. L-Valine + 2-Oxoglutarate <=> 3-Methyl-2-oxobutanoic acid + L-Glutamate (R01214, EC 2.6.1.42). Catalysed by branched-chain amino acid aminotransferase: ilvE (CEPID_08545).
* (R)-Pantoate + beta-Alanine => Pantothenate. ATP + (R)-Pantoate + beta-Alanine <=> AMP + Diphosphate + Pantothenate (R02473, EC 6.3.2.1). Catalysed by pantoate--beta-alanine ligase: panC (CEPID_02765).
* Adenylated molybdopterin => Molybdoenzyme molybdenum cofactor. Adenylated molybdopterin + Molybdate <=> Molybdoenzyme molybdenum cofactor + AMP + H2O (R09735, EC 2.10.1.1). Catalysed by molybdopterin molybdotransferase: moeA1 (CEPID_04050).
* 8-Amino-7-(carboxyamino)nonanoate => Dethiobiotin. 8-Amino-7-(carboxyamino)nonanoate + ATP <=> Dethiobiotin + ADP + Orthophosphate (R12934, EC 6.3.3.3). Catalysed by dethiobiotin synthetase: bioD.
* Fe-coproporphyrin III => Heme. Fe-coproporphyrin III + 2 S-Adenosyl-L-methionine <=> Heme + 2 CO2 + 2 5'-Deoxyadenosine + 2 L-Methionine (R12002, EC 1.3.98.6). Catalysed by AdoMet-dependent heme synthase: CEPID_09795.
* D-Ribose 5-phosphate + D-Glyceraldehyde 3-phosphate + L-Glutamine => Pyridoxal phosphate. D-Ribose 5-phosphate + D-Glyceraldehyde 3-phosphate + L-Glutamine <=> Pyridoxal phosphate + L-Glutamate + 3 H2O + Orthophosphate (R10089, EC 4.3.3.6). Catalysed by pyridoxal 5'-phosphate synthase pdxS subunit: pdxS (CEPID_07130); pyridoxal 5'-phosphate synthase pdxT subunit: pdxT (CEPID_07115).
* Chorismate => 4-Amino-4-deoxychorismate. Chorismate + L-Glutamine <=> 4-Amino-4-deoxychorismate + L-Glutamate (R01716, EC 2.6.1.85). Catalysed by para-aminobenzoate synthetase: pab (CEPID_03665).
* 4-Amino-4-deoxychorismate => 4-Aminobenzoate. 4-Amino-4-deoxychorismate <=> 4-Aminobenzoate + Pyruvate (R05553, EC 4.1.3.38). Catalysed by 4-amino-4-deoxychorismate lyase: CEPID_10395.
* Heme => Heme O. Heme + H2O + trans,trans-Farnesyl diphosphate <=> Heme O + Diphosphate (R07411, EC 2.5.1.141). Catalysed by heme o synthase: ctaB (CEPID_06725).
* Heme O => Heme A. Heme O + H2O + 2 Acceptor <=> Heme A + 2 Reduced acceptor (R07412, EC 1.17.99.9). Catalysed by heme a synthase: ctaA (CEPID_06720).
* GTP => 7,8-Dihydroneopterin 3'-triphosphate. GTP + H2O <=> 7,8-Dihydroneopterin 3'-triphosphate + Formate (R00424, EC 3.5.4.16). Catalysed by GTP cyclohydrolase IA: folE.
* 4-Methyl-5-(2-phosphooxyethyl)thiazole + 4-Amino-5-hydroxymethyl-2-methylpyrimidine diphosphate => Thiamin monophosphate. 4-Amino-5-hydroxymethyl-2-methylpyrimidine diphosphate + 4-Methyl-5-(2-phosphooxyethyl)thiazole <=> Diphosphate + Thiamin monophosphate (R03223, EC 2.5.1.3). Catalysed by thiamine-phosphate pyrophosphorylase: thiE.
* NAD+ => NADP+. ATP + NAD+ <=> ADP + NADP+ (R00104, EC 2.7.1.23). Catalysed by NAD+ kinase: ppnK (CEPID_05945).
* Dihydrofolate <=> Folate. Dihydrofolate + NAD+ <=> Folate + NADH + H+ (R02235, EC 1.5.1.3). Catalysed by dihydrofolate reductase: CEPID_03785.
* Folate => Tetrahydrofolate. Tetrahydrofolate + 2 NAD+ <=> Folate + 2 NADH + 2 H+ (R00937, EC 1.5.1.3). Catalysed by dihydrofolate reductase: CEPID_03785.
* Tetrahydrofolate <=> THF-L-glutamate. ATP + Tetrahydrofolate + L-Glutamate <=> ADP + Orthophosphate + THF-L-glutamate (R00942, EC 6.3.2.17). Catalysed by dihydrofolate synthase / folylpolyglutamate synthase: folC.
* Folate => Tetrahydrofolate. Tetrahydrofolate + 2 NADP+ <=> Folate + 2 NADPH + 2 H+ (R00940, EC 1.5.1.3). Catalysed by dihydrofolate reductase: CEPID_03785.
* Dihydrofolate <=> Folate. Dihydrofolate + NADP+ <=> Folate + NADPH + H+ (R02236, EC 1.5.1.3). Catalysed by dihydrofolate reductase: CEPID_03785.
* 4-Amino-5-hydroxymethyl-2-methylpyrimidine => 4-Amino-2-methyl-5-(phosphooxymethyl)pyrimidine. ATP + 4-Amino-5-hydroxymethyl-2-methylpyrimidine <=> ADP + 4-Amino-2-methyl-5-(phosphooxymethyl)pyrimidine (R03471, EC 2.7.1.49). Catalysed by hydroxymethylpyrimidine/phosphomethylpyrimidine kinase: theD.
* Enzyme N6-(dihydrolipoyl)lysine <=> Enzyme N6-(lipoyl)lysine. Enzyme N6-(dihydrolipoyl)lysine + NAD+ <=> Enzyme N6-(lipoyl)lysine + NADH + H+ (R07618, EC 1.8.1.4). Catalysed by dihydrolipoyl dehydrogenase: lpd (CEPID_11240).
* L-Methionine => S-Adenosyl-L-methionine. Orthophosphate + Diphosphate + S-Adenosyl-L-methionine <=> ATP + L-Methionine + H2O (R00177, EC 2.5.1.6). Catalysed by S-adenosylmethionine synthetase: metK (CEPID_06845).
* Nicotinate => Nicotinate D-ribonucleotide. Nicotinate D-ribonucleotide + Diphosphate + ADP + Orthophosphate <=> Nicotinate + 5-Phospho-alpha-D-ribose 1-diphosphate + ATP + H2O + H+ (R01724, EC 6.3.4.21). Catalysed by nicotinate phosphoribosyltransferase: pncB1 (CEPID_10090).
* Cob(I)alamin => Cobamide coenzyme. ATP + Cob(I)alamin <=> Triphosphate + Cobamide coenzyme (R01492, EC 2.5.1.17). Catalysed by cob(I)alamin adenosyltransferase: CEPID_10275; cob(I)alamin adenosyltransferase: CEPID_07680.
* L-Cysteine => [Enzyme]-S-sulfanylcysteine. [Enzyme]-cysteine + L-Cysteine <=> [Enzyme]-S-sulfanylcysteine + L-Alanine (R07460, EC 2.8.1.7). Catalysed by cysteine desulfurase: iscS (CEPID_05200).
* 7,8-Dihydrobiopterin => Tetrahydrobiopterin. Tetrahydrobiopterin + NADP+ <=> 7,8-Dihydrobiopterin + NADPH + H+ (R11765, EC 1.5.1.3). Catalysed by dihydrofolate reductase: CEPID_03785.
* THF-polyglutamate <=> THF-polyglutamate. ATP + THF-polyglutamate(n) + L-Glutamate <=> ADP + Orthophosphate + THF-polyglutamate(n+1) (R04241, EC 6.3.2.17). Catalysed by dihydrofolate synthase / folylpolyglutamate synthase: folC.

## Modules complete in this genome
* Tetrahydrofolate biosynthesis, GTP => THF (M00126)
* Adenine ribonucleotide biosynthesis, IMP => ADP,ATP (M00049)
* C1-unit interconversion, prokaryotes (M00140)
* Coenzyme A biosynthesis, pantothenate => CoA (M00120)
* Cobalamin biosynthesis, cobyrinate a,c-diamide => cobalamin (M00122)
* Biotin biosynthesis, pimeloyl-ACP/CoA => biotin (M00123)
* Biotin biosynthesis, BioW pathway, pimelate => pimeloyl-CoA => biotin (M00577)
* Lipoic acid biosynthesis, plants and bacteria, octanoyl-ACP => dihydrolipoyl-E2/H (M00881)
* Heme biosynthesis, bacteria, glutamyl-tRNA => coproporphyrin III => heme (M00926)
* Pyridoxal phosphate biosynthesis, R5P + glyceraldehyde-3P + glutamine => pyridoxal-P (M00916)
